One subsystem of Phenylobacterium-zucineum (paromita98/RECONSTRUCTION-OF-GENOME-SCALE-METABOLIC-MODEL), a genome-scale metabolic model of Phenylobacterium zucineum: 3 reactions and 1 gene.

- 2 H2O2 → 2 H2O + O2 in the cytosol. hydrogen-peroxide:hydrogen-peroxide oxidoreductase (EC 1.11.1.6, 1.11.1.21), encoded by NC_011144_1_3312090_3314231.
- H2O2 + Methanol → 2 H2O + Formaldehyde in the cytosol. methanol:hydrogen-peroxide oxidoreductase (EC 1.11.1.6, 1.11.1.21), encoded by NC_011144_1_3312090_3314231.
- 4 O2 + 2 3-Hydroxyanthranilate → 2 H+ + 2 H2O2 + 2 O2- + Cinnavalininate in the cytosol. Hydorogen-peroxide:hydrogen-peroxide oxidoreductase (EC 1.11.1.6, 1.11.1.21), encoded by NC_011144_1_3312090_3314231.

Subsystem: PWY2